De Novo Triacylglycerol Biosynthesis TG(22:0/i-17:0/16:0) (SMP0036629, PW037531)

Organism: Homo sapiens
Category: Metabolic

Description:
A triglyceride (TG, triacylglycerol, TAG, or triacylglyceride) is an ester derived from glycerol and three fatty acids. Triglycerides are the main constituents of body fat in humans and other animals, as well as vegetable fat. They are also present in the blood to enable the bidirectional transference of adipose fat and blood glucose from the liver, and are a major component of human skin oils. (Wikipedia) De novo biosynthesis of triglycerides is also known as the phosphatidic acid pathway, and it is mainly associated with the liver and adipose tissue. All membrane-localized enzymes are coloured dark green in the image. First, dihydroxyacetone phosphate (or glycerone phosphate) from glycolysis is used by the cytosolic enzyme glycerol-3-phosphate dehydrogenase [NAD(+)] to synthesize sn-glycerol 3-phosphate. Second, the mitochondrial outer membrane enzyme glycerol-3-phosphate acyltransferase esterifies an acyl-group to the sn-1 position of sn-glycerol 3-phosphate to form 1-acyl-sn-glycerol 3-phosphate (lysophosphatidic acid or LPA). The next three steps are localized to the endoplasmic reticulum membrane. The enzyme 1-acyl-sn-glycerol-3-phosphate acyltransferase converts LPA into phosphatidic acid (1,2-diacyl-sn-glycerol 3-phosphate) by esterifying an acyl-group to the sn-2 position of the glycerol backbone. Next, magnesium-dependent phosphatidate phosphatase catalyzes the conversion of phosphatidic acid into diacylglycerol. Last, the enzyme diacylglycerol O-acyltransferase synthesizes triacylglycerol from diacylglycerol and a fatty acyl-CoA.

Proteins:
Glycerol-3-phosphate acyltransferase 1, mitochondrial (GPAM, Q9HCL2); Glycerol-3-phosphate dehydrogenase [NAD(+)], cytoplasmic (GPD1, P21695); 1-acyl-sn-glycerol-3-phosphate acyltransferase alpha (AGPAT1, Q99943); Diacylglycerol O-acyltransferase 1 (DGAT1, O75907); Phosphatidate phosphatase LPIN1 (LPIN1, Q14693)

Metabolites:
Coenzyme A; DG(22:0/i-17:0/0:0); Dihydroxyacetone phosphate; Docosanoyl-CoA; Glycerol 3-phosphate; Hydrogen Ion; Isoheptadecanoyl-CoA; LPA(22:0/0:0); NAD; NADH; PA(22:0/i-17:0); Palmityl-CoA; Phosphate; TG(22:0/i-17:0/16:0); Water

Steps:
1. NADH + Dihydroxyacetone phosphate + Hydrogen Ion => NAD + Glycerol 3-phosphate; catalysed by Glycerol-3-phosphate dehydrogenase [NAD(+)], cytoplasmic (GPD1)
2. Docosanoyl-CoA + Glycerol 3-phosphate => Coenzyme A + LPA(22:0/0:0); catalysed by Glycerol-3-phosphate acyltransferase 1, mitochondrial (GPAM)
3. Isoheptadecanoyl-CoA + LPA(22:0/0:0) => Coenzyme A + PA(22:0/i-17:0); catalysed by 1-acyl-sn-glycerol-3-phosphate acyltransferase alpha (AGPAT1)
4. PA(22:0/i-17:0) + Water => DG(22:0/i-17:0/0:0) + Phosphate; catalysed by Phosphatidate phosphatase LPIN1 (LPIN1)
5. DG(22:0/i-17:0/0:0) + Palmityl-CoA => Coenzyme A + TG(22:0/i-17:0/16:0); catalysed by Diacylglycerol O-acyltransferase 1 (DGAT1)

Linked pathways:
Glycolysis via Dihydroxyacetone phosphate

References:
PMID 18238778, PMID 21873652, PMID 16214399, PMID 8944226, PMID 24549054, PMID 7772607, PMID 14702039, PMID 17974005